One subsystem of Path2Models BMID000000140750, a genome-scale metabolic model of Methanosalsum zhilinae (strain DSM 4017 / NBRC 107636 / OCM 62 / WeN5): 32 reactions and 51 genes.
The model assigns no subsystems; reactions are grouped by the KEGG pathway of their KEGG reaction, so a group may be only a fragment of its pathway. Arrows are two-way because the pipeline did not curate directions.

1. Acetyl-CoA:acetyl-CoA C-acetyltransferase, EC 2.3.1.16, 2.3.1.9
   CoA + acetoacetyl-CoA(4-) ⇌ 2 acetyl-CoA(4-)  (intracellular)
   Genes: MZHIL_RS09405

2. pyruvate:ferredoxin 2-oxidoreductase (CoA-acetylating), EC 1.2.7.-, 1.2.7.1
   H(+) + CO(2) + reduced ferredoxin + acetyl-CoA(4-) ⇌ CoA + oxidized ferredoxin + pyruvate  (intracellular)
   Genes: MZHIL_RS10115 or porD or porA or porB or MZHIL_RS09900 or MetaCyc_GHPZ_939_MONOMER or MetaCyc_GHPZ_1319_MONOMER or MetaCyc_GHPZ_2076_MONOMER or MetaCyc_GHPZ_2077_MONOMER

3. ATP:pyruvate 2-O-phosphotransferase, EC 2.7.1.40
   pyruvate + ATP ⇌ H(+) + ADP + phosphoenolpyruvate  (intracellular)
   Genes: pyk or ndk or ppsA or MetaCyc_GHPZ_733_MONOMER

4. phosphate:oxaloacetate carboxy-lyase (adding phosphate;phosphoenolpyruvate-forming), EC 4.1.1.31
   H(+) + oxaloacetate + phosphate ⇌ CO(2) + H2O + phosphoenolpyruvate  (intracellular)
   Genes: ppcA

5. (S)-malate:NAD+ oxidoreductase (decarboxylating), EC 1.1.1.38, 1.1.1.39, 1.1.1.40, 4.1.1.3
   NAD(+) + (S)-malate ⇌ NADH(2-) + CO(2) + pyruvate  (intracellular)
   Genes: MZHIL_RS05315 or MetaCyc_GHPZ_1810_MONOMER or MetaCyc_GHPZ_1088_MONOMER

6. pyruvate:thiamin diphosphate acetaldehydetransferase (decarboxylating), EC 1.2.4.1, 2.2.1.6, 4.1.1.1
   H(+) + H(+) + pyruvate + Thiamine diphosphate ⇌ CO(2) + 2-Hydroxyethyl-ThPP  (intracellular)
   Genes: MZHIL_RS01790 or ilvN or MZHIL_RS02695 or MZHIL_RS09900 or MZHIL_RS10115 or porD or porA or porB

7. R03270, EC 1.2.4.1
   H(+) + [Dihydrolipoyllysine-residue acetyltransferase] S-acetyldihydrolipoyllysine + Thiamine diphosphate ⇌ 2-Hydroxyethyl-ThPP + Enzyme N6-(lipoyl)lysine  (intracellular)
   Genes: MZHIL_RS09900 or MZHIL_RS10115 or porD or porA or porB

8. enzyme N6-(dihydrolipoyl)lysine:NAD+ oxidoreductase, EC 1.8.1.4
   H(+) + NADH(2-) + Enzyme N6-(lipoyl)lysine ⇌ dihydrolipoylprotein + NAD(+)  (intracellular)
   Genes: MZHIL_RS09900 or MZHIL_RS06415 or MZHIL_RS06420 or MZHIL_RS10115 or porD or porA or porB

9. acetyl-CoA:enzyme N6-(dihydrolipoyl)lysine S-acetyltransferase, EC 2.3.1.12
   dihydrolipoylprotein + acetyl-CoA(4-) ⇌ CoA + [Dihydrolipoyllysine-residue acetyltransferase] S-acetyldihydrolipoyllysine  (intracellular)
   Genes: MZHIL_RS09900 or MZHIL_RS10115 or porD or porA or porB

10. Acetaldehyde:NAD+ oxidoreductase, EC 1.17.1.4, 1.2.1.18, 1.2.1.19, 1.2.1.21, 1.2.1.22, 1.2.1.24, 1.2.1.28, 1.2.1.3, 1.2.1.31, 1.2.1.32, 1.2.1.36, 1.2.1.39, 1.2.1.41, 1.2.1.46, 1.2.1.47, 1.2.1.48, 1.2.1.5, 1.2.1.69, 1.2.1.8, 1.5.1.12
   H2O + acetaldehyde + NAD(+) ⇌ 2 H(+) + NADH(2-) + acetate  (intracellular)
   Genes: MZHIL_RS01875 or MetaCyc_GHPZ_383_MONOMER or MetaCyc_GHPZ_1097_MONOMER or MetaCyc_GHPZ_2042_MONOMER

11. ATP:acetate adenylyltransferase, EC 6.2.1.1
   H(+) + acetate + ATP ⇌ diphosphate(3-) + acetyl AMP  (intracellular)
   Genes: MZHIL_RS04580 or acs

12. acetyl adenylate:CoA acetyltransferase, EC 6.2.1.1
   H(+) + AMP + acetyl-CoA(4-) ⇌ CoA + acetyl AMP  (intracellular)
   Genes: MZHIL_RS04580 or acs

13. ATP:pyruvate,phosphate phosphotransferase, EC 2.7.9.1
   pyruvate + ATP + phosphate ⇌ H(+) + diphosphate(3-) + AMP + phosphoenolpyruvate  (intracellular)
   Genes: ppdK or MetaCyc_GHPZ_1207_MONOMER

14. ATP:pyruvate,water phosphotransferase, EC 2.7.9.2
   H2O + pyruvate + ATP ⇌ 2 H(+) + AMP + phosphoenolpyruvate + phosphate  (intracellular)
   Genes: ppsA or pyk or MetaCyc_GHPZ_1027_MONOMER

15. NTP:pyruvate O2-phosphotransferase, EC 2.7.1.40
   pyruvate + ribonucleoside triphosphate ⇌ ribonucleoside diphosphate + phosphoenolpyruvate  (intracellular)
   Genes: pyk or ppsA

16. ATP:oxaloacetate carboxy-lyase (transphosphorylating;phosphoenolpyruvate-forming), EC 4.1.1.49
   CO(2) + ADP + phosphoenolpyruvate ⇌ ATP + oxaloacetate  (intracellular)
   Genes: ppcA

17. (S)-malate:NAD+ oxidoreductase, EC 1.1.1.299, 1.1.1.37, 1.1.1.38
   H(+) + NADH(2-) + oxaloacetate ⇌ NAD(+) + (S)-malate  (intracellular)
   Genes: mdh

18. (S)-malate hydro-lyase (fumarate-forming), EC 4.2.1.2
   H2O + fumarate(2-) ⇌ (S)-malate  (intracellular)
   Genes: MZHIL_RS02285 or MZHIL_RS02290 or MetaCyc_GHPZ_468_MONOMER or MetaCyc_GHPZ_469_MONOMER or MetaCyc_GHPZ_1089_MONOMER

19. (S)-malate:NADP+ oxidoreductase, EC 1.1.1.299, 1.1.1.82
   H(+) + oxaloacetate + NADPH ⇌ NADP(+) + (S)-malate  (intracellular)
   Genes: mdh or MetaCyc_GHPZ_1810_MONOMER

20. (S)-Malate:NADP+ oxidoreductase(oxaloacetate-decarboxylating), EC 1.1.1.38, 1.1.1.39, 1.1.1.40, 4.1.1.3
   CO(2) + pyruvate + NADPH ⇌ NADP(+) + (S)-malate  (intracellular)
   Genes: MetaCyc_GHPZ_1810_MONOMER

21. Acetaldehyde:NADP+ oxidoreductase, EC 1.2.1.3, 1.2.1.4, 1.2.1.5
   H2O + NADP(+) + acetaldehyde ⇌ 2 H(+) + acetate + NADPH  (intracellular)
   Genes: MZHIL_RS01875

22. Acetyl phosphate phosphohydrolase, EC 3.6.1.7
   H2O + acetyl phosphate(2-) ⇌ H(+) + acetate + phosphate  (intracellular)
   Genes: MZHIL_RS08205

23. Acetate:CoA ligase (ADP-forming), EC 6.2.1.13
   CoA + acetate + ATP ⇌ acetyl-CoA(4-) + ADP + phosphate  (intracellular)
   Genes: MZHIL_RS04580 or acs or MetaCyc_GHPZ_1179_MONOMER or MetaCyc_GHPZ_1180_MONOMER or MetaCyc_GHPZ_1183_MONOMER

24. acetyl-CoA:3-methyl-2-oxobutanoate C-acetyltransferase (thioester-hydrolysing, carboxymethyl-forming), EC 2.3.3.13, 4.1.3.12
   H2O + acetyl-CoA(4-) + 3-methyl-2-oxobutanoate ⇌ H(+) + CoA + (2S)-2-isopropylmalate(2-)  (intracellular)
   Genes: MZHIL_RS00175 or MetaCyc_GHPZ_35_MONOMER

25. acetyl-CoA:2-oxoglutarate C-acetyltransferase (thioester-hydrolysing, carboxymethyl forming), EC 2.3.3.14, 4.1.3.21
   H2O + 2-oxoglutarate + acetyl-CoA(4-) ⇌ H(+) + (2R)-homocitrate + CoA  (intracellular)
   Genes: MZHIL_RS05795

26. Acetyl-CoA:formate C-acetyltransferase, EC 1.97.1.4, 2.3.1.54
   CoA + pyruvate ⇌ acetyl-CoA(4-) + formate  (intracellular)
   Genes: MZHIL_RS09900 or MZHIL_RS10115 or porD or porA or porB

27. acetaldehyde:NAD+ oxidoreductase (CoA-acetylating), EC 1.2.1.10
   H(+) + NADH(2-) + acetyl-CoA(4-) ⇌ CoA + acetaldehyde + NAD(+)  (intracellular)
   Genes: MetaCyc_GHPZ_383_MONOMER or MetaCyc_GHPZ_1097_MONOMER or MetaCyc_GHPZ_2042_MONOMER

28. Pyruvate:carbon-dioxide ligase (ADP-forming), EC 6.4.1.1
   pyruvate + ATP + bicarbonate ⇌ H(+) + oxaloacetate + ADP + phosphate  (intracellular)
   Genes: oadA or MZHIL_RS02990 or MetaCyc_GHPZ_610_MONOMER

29. GTP:oxaloacetate carboxy-lyase (adding GTP;phosphoenolpyruvate-forming), EC 4.1.1.32
   H(+) + oxaloacetate + GTP ⇌ CO(2) + GDP(2-) + phosphoenolpyruvate  (intracellular)
   Genes: ppcA

30. ITP:oxaloacetate carboxy-lyase (adding ITP; phosphoenolpyruvate-forming), EC 4.1.1.32, 4.1.1.49
   H(+) + CO(2) + phosphoenolpyruvate + IDP ⇌ ITP(3-) + oxaloacetate  (intracellular)
   Genes: ppcA

31. oxaloacetate carboxy-lyase (pyruvate-forming), EC 1.1.1.38, 1.1.1.40, 4.1.1.-, 4.1.1.3
   H(+) + oxaloacetate ⇌ CO(2) + pyruvate  (intracellular)
   Genes: oadA or MZHIL_RS02990 or MetaCyc_GHPZ_609_MONOMER

32. Succinate:ubiquinone oxidoreductase, EC 1.3.5.1
   succinate(2-) + Ubiquinone ⇌ Ubiquinol + fumarate(2-)  (intracellular)
   Genes: MZHIL_RS05325 or MZHIL_RS05330

Subsystem: Pyruvate metabolism